One subsystem of 28129.60 (emmamglass/Bacterial_Pathogens_GENRE_Database), a genome-scale metabolic model of Prevotella denticola: 11 reactions and 9 genes.
The model file names no subsystems; reactions are grouped by the subsystem or pathway that their identifiers have in BiGG, VMH, KEGG or MetaCyc, so a group may be only a fragment of its pathway.
Gene identifiers with a prefix, such as pdn:HMPREF9137_0511, appear to be sequence matches in KEGG and can belong to other species.

reaction | equation | compartment | EC | gene rule | PMID
(E)-4-hydroxy-3-methylbut-2-en-1-yl-diphosphate:oxidized ferredoxin | 2-C-methyl-D-erythritol2-4-cyclodiphosphate + 2 H+ + 2 Reducedferredoxin ⇌ 1-Hydroxy-2-methyl-2-butenyl 4-diphosphate + H2O + 2 Oxidizedferredoxin | cytosol | 1.17.7.1 | pdn:HMPREF9137_0511 | -
(E)-4-hydroxy-3-methylbut-2-en-1-yl diphosphate reductase | NADH + H+ + 1-Hydroxy-2-methyl-2-butenyl 4-diphosphate → H2O + NAD + DMAPP | cytosol | 1.17.1.2 | piv:NCTC13079_00754 or pdn:HMPREF9137_1338 | -
(2E,6E)-farnesyl diphosphate synthetase | DMAPP + Isopentenyldiphosphate → PPi + H+ + Geranyldiphosphate | cytosol | 2.5.1.1 | pdn:HMPREF9137_2101 | -
(2E,6E)-farnesyl diphosphate synthase | Isopentenyldiphosphate + Geranyldiphosphate → Farnesyldiphosphate + PPi + H+ | cytosol | 2.5.1.10 | pdn:HMPREF9137_2101 | -
Trans,Trans-Farnesyl-Diphosphate:Isopentenyl-Diphosphate Farnesyltranstransferase | Isopentenyldiphosphate + Farnesyldiphosphate → Geranylgeranyl diphosphate + PPi + H+ | cytosol | 2.5.1.29 | pdn:HMPREF9137_2101 | -
(2E,6E)-Farnesyl-Diphosphate:Isopentenyl-Diphosphate Farnesyltranstransferase (Adding 5 Isopentenyl Units) | 5 Isopentenyldiphosphate + Farnesyldiphosphate → Farnesylfarnesylgeraniol + 5 PPi + 5 H+ | cytosol | 2.5.1.90 | pdn:HMPREF9137_0579 | -
(E)-4-hydroxy-3-methylbut-2-en-1-yl diphosphate reductase | NADPH + H+ + 1-Hydroxy-2-methyl-2-butenyl 4-diphosphate → H2O + NADP + Isopentenyldiphosphate | cytosol | 1.17.1.2 | piv:NCTC13079_00754 or pdn:HMPREF9137_1338 | -
Di-Trans,Poly-Cis-Decaprenyl-Diphosphate:Isopentenyl-Diphosphate | trans,trans,cis-Geranylgeranyl diphosphate + 7 Isopentenyldiphosphate → 7 PPi + 7 H+ + Bactoprenyl diphosphate | cytosol | 2.5.1.31 | pdn:HMPREF9137_0559 | -
Cdp-Me Kinase | 4--cytidine5-diphospho-2-C-methyl-D-erythritol + ATP ⇌ 2-phospho-4--cytidine5-diphospho-2-C-methyl-D-erythritol + ADP + H+ | cytosol | 2.7.1.148 | pdn:HMPREF9137_2478 | -
2-C-methyl-D-erythritol 2,4-cyclodiphosphate synthase | CMP + 2-C-methyl-D-erythritol2-4-cyclodiphosphate → 2-phospho-4--cytidine5-diphospho-2-C-methyl-D-erythritol | cytosol | 4.6.1.12 | pdn:HMPREF9137_0681 | -
1-Deoxy-D-xylulose-5-phosphate isomeroreductase | NADP + 2-C-methyl-D-erythritol4-phosphate ⇌ NADPH + H+ + 1-deoxy-D-xylulose5-phosphate | cytosol | 1.1.1.267 | pdn:HMPREF9137_0835 | -

Subsystem: Terpenoid backbone biosynthesis